One subsystem of 2702.467 (emmamglass/bacterialvaginosis_interactions), a genome-scale metabolic model of Gardnerella vaginalis: 29 reactions and 28 genes.
The model file names no subsystems; reactions are grouped by the subsystem or pathway that their identifiers have in BiGG, VMH, KEGG or MetaCyc, so a group may be only a fragment of its pathway.
The model names genes by KEGG entries, such as oek:FFI11_013145. These are probably homologs, not this organism's own genes.

1. Cytidylate Kinase, EC 2.7.4.14, 2.7.4.25
   ATP + CMP + H+ ⇌ CDP + ADP  (cytosol)
   Genes: oek:FFI11_013145

2. Cytidylate Kinase, EC 2.7.4.14, 2.7.4.25
   dCMP + ATP + H+ ⇌ dCDP + ADP  (cytosol)
   Genes: oek:FFI11_013145

3. Cytidine-5'-Monophosphate Phosphoribohydrolase, EC 3.2.2.10
   H2O + CMP ⇌ Cytosine + alpha-D-Ribose 5-phosphate  (cytosol)
   Genes: prag:EKN56_03970

4. ODCase, EC 4.1.1.23
   Orotidylic acid + H+ → CO2 + UMP  (cytosol)
   Genes: gvg:HMPREF0421_20759 or gvg:HMPREF0421_20750

5. Ump Kinase, EC 2.7.4.14, 2.7.4.22, 2.7.4.4
   ATP + H+ + UMP ⇌ UDP + ADP  (cytosol)
   Genes: gvg:HMPREF0421_20809 or oek:FFI11_013145

6. Rxnqt-4150, EC 3.1.3.5
   H2O + UMP → Uridine + Phosphate  (cytosol)
   Genes: bih:BIP78_1623

7. ATP:pseudouridine 5'-phosphotransferase, EC 2.7.1.83
   Pseudouridine + ATP ⇌ Pseudouridine 5'-phosphate + ADP + H+  (cytosol)
   Genes: gvg:HMPREF0421_21148

8. P1,P4-Bis(5'-Uridyl)-Tetraphosphate Uridylohydrolase, EC 3.6.1.17
   UppppU + H2O → UTP + H+ + UMP  (cytosol)
   Genes: pas:Pars_2202 or lho:LOOC260_119360

9. CTP synthase, EC 6.3.4.2
   H2O + ATP + L-Glutamine + UTP → ADP + Phosphate + L-Glutamate + CTP + 2 H+  (cytosol)
   Genes: gvg:HMPREF0421_21084

10. CTP aminohydrolase, EC 3.5.4.13
   H2O + CTP + H+ ⇌ NH3 + UTP  (cytosol)
   Genes: gvh:HMPREF9231_0072

11. Utp:Ammonia Ligase (Adp-Forming), EC 6.3.4.2
   ATP + NH3 + UTP → ADP + Phosphate + CTP + 2 H+  (cytosol)
   Genes: gvg:HMPREF0421_21084

12. 2'-Deoxyuridine 5'-Triphosphate:Oxydized-Thioredoxin 2'-Oxidoreductase, EC 1.17.4.2
   UTP + trdrd ⇌ H2O + dUTP + trdox  (cytosol)

13. Dutp Pyrophosphatase, EC 3.6.1.19, 3.6.1.23
   dUTP + H2O → PPi + 2 H+ + dUMP  (cytosol)
   Genes: cst:CLOST_0588 or gvg:HMPREF0421_20624 or gvh:HMPREF9231_1158

14. 5,10-Methylenetetrahydrofolate:dUMP C-methyltransferase, EC 2.1.1.45
   5-10-Methylenetetrahydrofolate + dUMP → dTMP + Dihydrofolate  (cytosol)
   Genes: gvg:HMPREF0421_20547

15. 5'-nucleotidase (dTMP), EC 3.1.3.35, 3.1.3.5
   H2O + dTMP → Thymidine + Phosphate  (cytosol)
   Genes: bih:BIP78_1623

16. ATP:dTMP phosphotransferase, EC 2.7.4.12, 2.7.4.13, 2.7.4.9
   ATP + H+ + dTMP ⇌ dTDP + ADP  (cytosol)

17. 5'-Nucleotidase (Dump), EC 3.1.3.5
   H2O + dUMP → Deoxyuridine + Phosphate  (cytosol)
   Genes: bih:BIP78_1623

18. Dctp Deaminase, EC 3.5.4.13
   dCTP + H2O + H+ ⇌ NH3 + dUTP  (cytosol)
   Genes: gvh:HMPREF9231_0072

19. Thioredoxin Reductase (Nadph), EC 1.6.4.5, 1.8.1.9
   NADPH + H+ + trdox ⇌ NADP + trdrd  (cytosol)
   Genes: gvg:HMPREF0421_20118 or psyh:D0S48_18060 or tsm:ASU32_13775 or cmr:Cycma_1744

20. Atp:Udp Phosphotransferase, EC 2.7.4.6
   ATP + UDP ⇌ UTP + ADP  (cytosol)

21. 5'-Nucleotidase (Dcmp), EC 3.1.3.-, 3.1.3.5
   H2O + dCMP → Deoxycytidine + Phosphate  (cytosol)
   Genes: bih:BIP78_1623

22. Cytidine-5'-Monophosphate Phosphohydrolase, EC 3.1.3.5, 3.1.3.91
   H2O + CMP → Cytidine + Phosphate  (cytosol)
   Genes: bih:BIP78_1623

23. OPRT, EC 2.4.2.10
   PPi + H+ + Orotidylic acid ⇌ PRPP + Orotate  (cytosol)
   Genes: gvg:HMPREF0421_20753

24. UMP diphosphorylase, EC 2.4.2.9
   Uracil + PRPP → PPi + H+ + UMP  (cytosol)
   Genes: gvh:HMPREF9231_1368

25. (S)-Dihydroorotate:Nad+ Oxidoreductase, EC 1.3.1.14, 1.3.3.2
   S-Dihydroorotate + NAD ⇌ Orotate + NADH + H+  (cytosol)
   Genes: gvg:HMPREF0421_20752 or tsu:Tresu_2513

26. (S)-dihydroorotate:quinone oxidoreductase, EC 1.3.5.2
   Chinone + S-Dihydroorotate ⇌ Quinol + Orotate  (cytosol)
   Genes: gvh:HMPREF9231_1161

27. CARBPSYN-RXN, EC 6.3.5.5
   H2O + 2 ATP + L-Glutamine + H2CO3 → 2 ADP + Phosphate + L-Glutamate + 2 H+ + Carbamoylphosphate  (cytosol)
   Genes: haxi:HAALTHF_04080n or gvh:HMPREF9231_0806

28. ASPCARBTRANS-RXN, EC 2.1.3.2
   Carbamoylphosphate + L-Aspartate → Phosphate + H+ + N-Carbamoyl-L-aspartate  (cytosol)
   Genes: gvg:HMPREF0421_20748

29. Dihydroorotase, EC 3.5.2.3
   N-Carbamoyl-L-aspartate + H+ ⇌ H2O + S-Dihydroorotate  (cytosol)
   Genes: gvg:HMPREF0421_20749

Subsystem: Pyrimidine metabolism